Glycerophospholipid metabolism in Homo sapiens
Subsystem of blankName (saracardoso/Metabolic_Models), a genome-scale metabolic model of Homo sapiens. It holds 94 reactions and 109 genes.

1. MAR00448, EC 2.7.1.30
   ATP + glycerol -> ADP + H+ + sn-glycerol-3-phosphate  (mitochondria)
   Genes: GK5 or GK2 or GK or GK3
   Evidence: PMID 6316940 Closed in the default model.

2. MAR00579, EC 2.3.1.15
   sn-glycerol-3-phosphate + acyl-CoA pool -> CoA + 1-acylglycerol-3P pool  (mitochondria)
   Genes: GPAM or GPAT3 or GPAT4 or GPAT2
   Evidence: PMID 12573444, 17170135, 17389595

3. MAR00580, EC 2.3.1.51
   1-acylglycerol-3P pool + acyl-CoA pool -> CoA + phosphatidate-CL pool  (mitochondria)
   Genes: ABHD5 or AGPAT4 or MBOAT2 or AGPAT5 or AGPAT3 or AGPAT2 or MBOAT1 or LCLAT1 or AGPAT1
   Evidence: PMID 16620771

4. MAR00581, EC 2.7.7.41
   CTP + H+ + phosphatidate-CL pool -> CDP-diacylglycerol-CL pool + PPi  (mitochondria)
   Genes: CDS2 or CDS1
   Evidence: PMID 1330695, 9115637

5. MAR00582, EC 2.7.8.5
   CDP-diacylglycerol-CL pool + sn-glycerol-3-phosphate -> CMP + H+ + PGP-CL pool  (mitochondria)
   Genes: PGS1
   Evidence: PMID 10799718, 12531542, 566612

6. MAR00584, EC 3.1.3.27
   H2O + PGP-CL pool -> PG-CL pool + Pi  (mitochondria)
   Evidence: PMID 10799718, 12531542, 566612 Closed in the default model.

7. MAR00586, EC 2.7.8.-
   CDP-diacylglycerol-CL pool + PG-CL pool -> CL pool + CMP + H+  (mitochondria)
   Genes: CRLS1
   Evidence: PMID 10799718, 12531542, 1550861, 566612, 7833797 Closed in the default model.

8. MAR00481, EC 1.1.1.8
   DHAP + H+ + NADH -> NAD+ + sn-glycerol-3-phosphate  (peroxisome)
   Genes: GPD1L or GPD1
   Evidence: PMID 17045662, 7772607 Closed in the default model.

9. MAR00589, EC 2.3.1.51
   1-acylglycerol-3P pool + acyl-CoA pool -> CoA + phosphatidate-LD-PC pool  (cytosol)
   Genes: ABHD5 or AGPAT4 or MBOAT2 or AGPAT5 or AGPAT3 or AGPAT2 or MBOAT1 or LCLAT1 or AGPAT1
   Evidence: PMID 16620771 Closed in the default model.

10. MAR00597, EC 3.1.3.4
   H2O + phosphatidate-LD-PC pool -> 1,2-diacylglycerol-LD-PC pool + Pi  (cytosol)
   Genes: PLPP1 or LPIN2 or PLPPR2 or PLPPR4 or PLPPR3 or LPIN3 or LPIN1 or PLPP2 or PLPP5 or PLPP3 or PLPP4
   Evidence: PMID 8403799, 9370313 Closed in the default model.

11. MAR00625, EC 2.7.8.2
   1,2-diacylglycerol-LD-PC pool + CDP-choline -> CMP + H+ + PC-LD pool  (cytosol)
   Genes: CHPT1 or CEPT1
   Evidence: PMID 3029085, 6295501 Closed in the default model.

12. MAR00623, EC 2.7.8.29
   PC-LD pool + serine -> choline + PS-LD pool  (cytosol)
   Genes: PTDSS1
   Evidence: PMID 10718344, 10600531

13. MAR00636, EC 2.7.1.32
   ATP + choline -> ADP + H+ + phosphocholine  (cytosol)
   Genes: CHKB or CHKA
   Evidence: PMID 11964179, 1618328, 199433, 9370318

14. MAR00638, EC 2.7.7.15
   CTP + H+ + phosphocholine -> CDP-choline + PPi  (cytosol)
   Genes: PCYT1B or PCYT1A
   Evidence: PMID 10480912, 2557076, 8385107, 9593753 Closed in the default model.

15. MAR00468, EC 2.7.8.2
   1,2-diacylglycerol-bile-PC pool + CDP-choline -> bile-PC pool + CMP + H+  (cytosol)
   Genes: CHPT1 or CEPT1
   Evidence: PMID 3029085, 6295501 Closed in the default model.

16. MAR08424, EC 3.1.3.75
   H2O + phosphocholine -> choline + Pi  (cytosol)
   Genes: PHOSPHO1 Closed in the default model.

17. MAR00640, EC 2.3.1.6
   acetyl-CoA + choline -> acetylcholine + CoA  (cytosol)
   Genes: CHAT Closed in the default model.

18. MAR00641, EC 3.1.1.7, 3.1.1.8
   acetylcholine + H2O -> acetate + choline + H+  (cytosol)
   Genes: ACHE or BCHE Closed in the default model.

19. MAR00627, EC 4.1.1.65
   H+ + PS-LD pool -> CO2 + PE-LD pool  (cytosol)
   Genes: PISD Closed in the default model.

20. MAR00622, EC 2.7.8.29
   PE-LD pool + serine -> ethanolamine + PS-LD pool  (cytosol)
   Genes: PTDSS2
   Evidence: PMID 15052332

21. MAR00647, EC 4.3.1.7
   ethanolamine -> acetaldehyde + H+ + NH3  (cytosol) Closed in the default model.

22. MAR00648, EC 2.7.1.82
   ATP + ethanolamine -> ADP + ethanolamine-phosphate + H+  (cytosol)
   Genes: CHKB or CHKA or ETNK1 or ETNK2
   Evidence: PMID 216713, 9370318

23. MAR00649, EC 3.1.3.75
   ethanolamine-phosphate + H2O -> ethanolamine + Pi  (cytosol)
   Genes: PHOSPHO1
   Evidence: PMID 14983068 Closed in the default model.

24. MAR00651, EC 2.7.7.14
   CTP + ethanolamine-phosphate + H+ -> CDP-ethanolamine + PPi  (cytosol)
   Genes: PCYT2
   Evidence: PMID 8385107

25. MAR00614, EC 2.7.8.1
   1,2-diacylglycerol-LD-PE pool + CDP-ethanolamine -> CMP + H+ + PE-LD pool  (cytosol)
   Genes: CEPT1 or SELENOI
   Evidence: PMID 17132865

26. MAR00642, EC 3.1.4.4
   H2O + PE-LD pool -> ethanolamine + H+ + phosphatidate-LD-PE pool  (cytosol)
   Genes: PLD1 or PLD3 or PLD2 or PLD4
   Evidence: PMID 1869526 Closed in the default model.

27. MAR00598, EC 3.1.3.4
   H2O + phosphatidate-LD-PE pool -> 1,2-diacylglycerol-LD-PE pool + Pi  (cytosol)
   Genes: PLPP1 or LPIN2 or PLPPR2 or PLPPR4 or PLPPR3 or LPIN3 or LPIN1 or PLPP2 or PLPP5 or PLPP3 or PLPP4
   Evidence: PMID 8403799, 9370313

28. MAR00643, EC 3.1.1.4
   H2O + PE-LD pool -> 1-acyl-PE pool + H+ + fatty acid pool  (cytosol)
   Genes: PLA2G10 or PLA2G3 or PLA2G4C or PLA2G4A or PLA2G2D or PLA2G12A or PLA2G5 or PLA2G12B or PLA2G2F or PLA2G4D or PLB1 or PLA2G4F or JMJD7-PLA2G4B or PLA2G1B or PLAAT3 or PLA2G6 or PLA2G2C or PLA2G4E or PLA2G2A or PLA2G2E or PLA2G4B Closed in the default model.

29. MAR00644, EC 2.3.1.23
   1-acyl-PE pool + acyl-CoA pool -> CoA + PE-LD pool  (cytosol)
   Genes: LPCAT2 or LPCAT3 or LPCAT1 or LPCAT4 Closed in the default model.

30. MAR00653, EC 2.1.1.17
   PE-LD pool + SAM -> H+ + PE-NME-LD pool + SAH  (cytosol)
   Genes: PEMT

31. MAR00654, EC 2.1.1.17
   PE-NME-LD pool + SAM -> H+ + PPE-NME2-LD pool + SAH  (cytosol)
   Genes: PEMT
   Evidence: PMID 12431977

32. MAR00657, EC 2.1.1.17
   PPE-NME2-LD pool + SAM -> H+ + PC-LD pool + SAH  (cytosol)
   Genes: PEMT
   Evidence: PMID 12431977

33. MAR00629, EC 3.1.4.4
   H2O + PC-LD pool -> choline + H+ + phosphatidate-LD-PC pool  (cytosol)
   Genes: PLD1 or PLD3 or PLD2 or PLD4 or PLD6
   Evidence: PMID 10425394, 10818442, 1869526 Closed in the default model.

34. MAR00630, EC 3.1.1.4
   H2O + PC-LD pool -> 2-lysolecithin pool + H+ + fatty acid pool  (cytosol)
   Genes: PLA2G10 or PLA2G3 or PLA2G4C or PLA2G4A or PLA2G2D or PLA2G12A or PLA2G5 or PLA2G12B or PLA2G2F or PLA2G4D or PLB1 or PLA2G4F or JMJD7-PLA2G4B or PLA2G1B or PLAAT3 or PLA2G6 or PLA2G2C or PLA2G4E or PLA2G2A or PLA2G2E or PLA2G4B
   Evidence: PMID 11275266, 14744027, 7356635 Closed in the default model.

35. MAR00632, EC 2.3.1.23
   2-lysolecithin pool + acyl-CoA pool -> CoA + PC-LD pool  (cytosol)
   Genes: LPCAT2 or LPCAT3 or LPCAT1 or LPCAT4 Closed in the default model.

36. MAR00634, EC 2.3.1.43
   cholesterol + PC-LD pool -> 2-lysolecithin pool + cholesterol-ester pool  (cytosol)
   Genes: LCAT
   Evidence: PMID 4335615, 4340992, 9829992

37. MAR00633, EC 3.1.1.5
   2-lysolecithin pool + H2O -> H+ + sn-glycerol-3-PC + fatty acid pool  (cytosol)
   Genes: LYPLA2 or PNPLA6 or PLA2G15 or LGALS13 or CLC or PLA2G4A or LYPLA1 or PNPLA7 or PNPLA8 or PLB1 or ASPG or CLCF1

38. MAR00635, EC 3.1.4.2
   H2O + sn-glycerol-3-PC -> choline + H+ + sn-glycerol-3-phosphate  (cytosol)
   Genes: GPCPD1 Closed in the default model.

39. MAR00483, EC 1.1.5.3
   sn-glycerol-3-phosphate [cytosol] + ubiquinone [mitochondria] -> DHAP [cytosol] + ubiquinol [mitochondria]
   Genes: GPD2
   Evidence: PMID 11955283, 2115809, 2923620, 3338458, 340460, 8401296, 8549872, 8579375, 9171333, 9244403, 9559543 Closed in the default model.

40. MAR00478, EC 1.1.1.94
   DHAP + H+ + NADPH -> NADP+ + sn-glycerol-3-phosphate  (cytosol)
   Genes: GPD1
   Evidence: PMID 16460752 Closed in the default model.

41. MAR00482, EC 1.1.5.3
   FAD + sn-glycerol-3-phosphate -> DHAP + FADH2  (cytosol)
   Genes: GPD2 Closed in the default model.

42. MAR00479, EC 1.1.1.8
   DHAP + H+ + NADH -> NAD+ + sn-glycerol-3-phosphate  (cytosol)
   Genes: GPD1L or GPD1
   Evidence: PMID 17045662, 7772607 Closed in the default model.

43. Phosphatidyl-CMP: Glycerophosphate Phosphatidyltransferase, EC 2.7.8.11
   sn-glycerol-3-phosphate + CDP-diacylglycerol-CL pool -> CMP + H+ + PGP-CL pool  (cytosol)
   Genes: PGS1
   Evidence: PMID 10799718 Closed in the default model.

44. Phosphatidylglycerol Phosphate Phosphatase (Homo Sapiens), EC 3.1.3.27
   H2O + PGP-CL pool -> Pi + PG-CL pool  (cytosol)
   Genes: PTPMT1
   Evidence: PMID 10799718

45. Cardiolipin Synthase (Homo Sapiens), EC 2.3.1.21
   PG-CL pool + CDP-diacylglycerol-CL pool -> CL pool + CMP + H+  (cytosol)
   Genes: CRLS1
   Evidence: PMID 10799718

46. MAR09805, EC 3.1.4.38
   H2O + sn-glycerol-3-PC -> glycerol + H+ + phosphocholine  (cytosol)
   Genes: ENPP6 Closed in the default model.

47. MAR00450, EC 2.7.1.30
   ATP + glycerol -> ADP + H+ + sn-glycerol-3-phosphate  (cytosol)
   Genes: GK5 or GK2 or GK or GK3
   Evidence: PMID 15845384, 6316940 Closed in the default model.

48. Glycerophosphocholine Phosphodiesterase, EC 3.1.4.2
   H2O + sn-glycerol-3-PC -> choline + H+ + Glycerol 2-Phosphate  (cytosol)
   Genes: GPCPD1
   Evidence: PMID 182119, 3829393 Closed in the default model.

49. MAR07597
   alkyl-glycerone-3-phosphate + 2 H+ + NADPH + fatty acid pool -> 2-acyl-1-alkyl-sn-glycero-3-phosphate + H2O + NADP+  (cytosol) Closed in the default model.

50. MAR00645, EC 3.1.1.5
   1-acyl-PE pool + H2O -> H+ + sn-glycerol-3-PE + fatty acid pool  (cytosol)
   Genes: LYPLA2 or PNPLA6 or PLA2G15 or LGALS13 or CLC or PLA2G4A or LYPLA1 or PNPLA7 or PNPLA8 or PLB1 or ASPG or CLCF1 Closed in the default model.

51. MAR00646, EC 3.1.4.2
   H2O + sn-glycerol-3-PE -> ethanolamine + H+ + sn-glycerol-3-phosphate  (cytosol)
   Genes: GPCPD1 Closed in the default model.

52. MAR00615, EC 2.7.8.1
   1,2-diacylglycerol-LD-PS pool + CDP-ethanolamine -> CMP + H+ + PE-PS-LD pool  (cytosol)
   Genes: CEPT1 or SELENOI
   Evidence: PMID 17132865 Closed in the default model.

53. MAR00616, EC 4.1.1.65
   CO2 + PE-PS-LD pool -> H+ + PS-LD pool  (cytosol)
   Genes: PISD
   Evidence: PMID 15052332, 6859873, 9211308 Closed in the default model.

54. MAR00660, EC 3.1.4.4
   H2O + PS-LD pool -> H+ + phosphatidate-LD-PS pool + serine  (cytosol)
   Genes: PLD1 or PLD3 or PLD2 or PLD4
   Evidence: PMID 11182251 Closed in the default model.

55. MAR00599, EC 3.1.3.4
   H2O + phosphatidate-LD-PS pool -> 1,2-diacylglycerol-LD-PS pool + Pi  (cytosol)
   Genes: PLPP1 or LPIN2 or PLPPR2 or PLPPR4 or PLPPR3 or LPIN3 or LPIN1 or PLPP2 or PLPP5 or PLPP3 or PLPP4
   Evidence: PMID 8403799, 9370313 Closed in the default model.

56. MAR04627, EC 2.1.1.103
   ethanolamine-phosphate + SAM -> H+ + N-methylethanolamine-phosphate + SAH  (cytosol)
   Genes: CYP27A1
   Evidence: PMID 2403362 Closed in the default model.

57. MAR04838, EC 2.1.1.103
   N-methylethanolamine-phosphate + SAM -> 2 H+ + phosphodimethylethanolamine + SAH  (cytosol)
   Genes: CYP27A1
   Evidence: PMID 2403362 Closed in the default model.

58. MAR04839, EC 2.1.1.103
   phosphodimethylethanolamine + SAM -> phosphocholine + SAH  (cytosol)
   Genes: CYP27A1
   Evidence: PMID 2403362 Closed in the default model.

59. MAR00590, EC 2.3.1.51
   1-acylglycerol-3P pool + acyl-CoA pool -> CoA + phosphatidate-LD-PE pool  (cytosol)
   Genes: ABHD5 or AGPAT4 or MBOAT2 or AGPAT5 or AGPAT3 or AGPAT2 or MBOAT1 or LCLAT1 or AGPAT1
   Evidence: PMID 16620771

60. MAR00591, EC 2.3.1.51
   1-acylglycerol-3P pool + acyl-CoA pool -> CoA + phosphatidate-LD-PS pool  (cytosol)
   Genes: ABHD5 or AGPAT4 or MBOAT2 or AGPAT5 or AGPAT3 or AGPAT2 or MBOAT1 or LCLAT1 or AGPAT1
   Evidence: PMID 16620771 Closed in the default model.

61. MAR00592, EC 2.3.1.51
   1-acylglycerol-3P pool + acyl-CoA pool -> CoA + phosphatidate-LD-PI pool  (cytosol)
   Genes: ABHD5 or AGPAT4 or MBOAT2 or AGPAT5 or AGPAT3 or AGPAT2 or MBOAT1 or LCLAT1 or AGPAT1
   Evidence: PMID 16620771

62. MAR00600, EC 3.1.3.4
   H2O + phosphatidate-LD-PI pool -> 1,2-diacylglycerol-LD-PI pool + Pi  (cytosol)
   Genes: PLPP1 or LPIN2 or PLPPR2 or PLPPR4 or PLPPR3 or LPIN3 or LPIN1 or PLPP2 or PLPP5 or PLPP3 or PLPP4
   Evidence: PMID 8403799, 9370313 Closed in the default model.

63. MAR00607, EC 2.7.7.41
   CDP-diacylglycerol-LD-PI pool + PPi <-> CTP + H+ + phosphatidate-LD-PI pool  (cytosol)
   Genes: CDS2 or CDS1
   Evidence: PMID 1330695, 9370329

64. Phosphatidate Cytidylyltransferase, EC 2.7.7.41
   CTP + H+ + phosphatidate-LD-PI pool -> CDP-diacylglycerol-LD-PI pool + PPi  (cytosol)
   Genes: CDS2 or CDS1 Closed in the default model.

65. MAR00610, EC 2.7.8.11
   CDP-diacylglycerol-LD-PI pool + inositol -> CMP + H+ + PI pool  (cytosol)
   Genes: CDIPT
   Evidence: PMID 9370331

66. MAR00593, EC 2.3.1.51
   1-acylglycerol-3P pool + acyl-CoA pool -> CoA + phosphatidate-LD-SM pool  (cytosol)
   Genes: ABHD5 or AGPAT4 or MBOAT2 or AGPAT5 or AGPAT3 or AGPAT2 or MBOAT1 or LCLAT1 or AGPAT1
   Evidence: PMID 16620771 Closed in the default model.

67. MAR00601, EC 3.1.3.4
   H2O + phosphatidate-LD-SM pool -> 1,2-diacylglycerol-LD-SM pool + Pi  (cytosol)
   Genes: PLPP1 or LPIN2 or PLPPR2 or PLPPR4 or PLPPR3 or LPIN3 or LPIN1 or PLPP2 or PLPP5 or PLPP3 or PLPP4
   Evidence: PMID 8403799, 9370313 Closed in the default model.

68. MAR00594, EC 2.3.1.51
   1-acylglycerol-3P-bile-PC pool + acyl-CoA-bile-PC pool -> CoA + phosphatidate-bile-PC pool  (cytosol)
   Genes: ABHD5 or AGPAT4 or MBOAT2 or AGPAT5 or AGPAT3 or AGPAT2 or MBOAT1 or LCLAT1 or AGPAT1
   Evidence: PMID 16620771 Closed in the default model.

69. MAR00602, EC 3.1.3.4
   H2O + phosphatidate-bile-PC pool -> 1,2-diacylglycerol-bile-PC pool + Pi  (cytosol)
   Genes: PLPP1 or LPIN2 or PLPPR2 or PLPPR4 or PLPPR3 or LPIN3 or LPIN1 or PLPP2 or PLPP5 or PLPP3 or PLPP4
   Evidence: PMID 15258914, 17463059 Closed in the default model.

70. MAR00613, EC 2.7.8.11
   CDP-diacylglycerol-LD-PI pool + inositol -> CMP + H+ + PI pool  (endoplasmic reticulum)
   Genes: CDIPT
   Evidence: PMID 9370331

71. MAR07591, EC 1.1.1.2
   NADP+ + 1-acylglycerol-3P pool <-> acylglycerone-phosphate + H+ + NADPH  (cytosol)
   Genes: AKR1A1
   Evidence: PMID 7669785

72. MAR07594, EC 2.5.1.26
   acylglycerone-phosphate + Hydroxy Alkyl Chain -> alkyl-glycerone-3-phosphate + H+ + fatty acid pool  (peroxisome)
   Genes: AGPS Closed in the default model.

73. MAR07612, EC 3.1.1.47
   2-acetyl-1-alkyl-sn-glycero-3-phosphocholine + H2O -> 1-organyl-2-lyso-sn-glycero-3-phosphocholine + acetate + H+  (extracellular)
   Genes: PLA2G7 Closed in the default model.

74. MAR07755, EC 2.7.1.29
   ATP + glycerone -> ADP + DHAP + H+  (extracellular)
   Genes: TKFC Closed in the default model.

75. MAR08362, EC 2.3.1.6
   acetylcholine + CoA -> acetyl-CoA + choline  (nucleus)
   Genes: CHAT Closed in the default model.

76. MAR08421, EC 3.1.1.7, 3.1.1.8
   acetylcholine + H2O -> acetate + choline + H+  (extracellular)
   Genes: ACHE or BCHE Closed in the default model.

77. MAR08519, EC 3.1.1.47
   2-acetyl-1-alkyl-sn-glycero-3-phosphocholine + H2O -> 1-alkyl-2-lysoglycerol-3-phosphocholine + acetate + H+  (extracellular)
   Genes: PLA2G7 Closed in the default model.

78. MAR08522
   1-radyl-2-acyl-sn-glycero-3-phosphocholine + H2O -> 1-alkyl-2-lysoglycerol-3-phosphocholine + H+ + fatty acid pool  (cytosol) Closed in the default model.

79. MAR08521
   1-alkyl-2-lysoglycerol-3-phosphocholine + acetyl-CoA -> 2-acetyl-1-alkyl-sn-glycero-3-phosphocholine + CoA  (cytosol)
   Genes: LPCAT2 or LPCAT1 or LPCAT4 Closed in the default model.

80. MAR07611, EC 3.1.1.47
   2-acetyl-1-alkyl-sn-glycero-3-phosphocholine + H2O -> 1-organyl-2-lyso-sn-glycero-3-phosphocholine + acetate + H+  (cytosol)
   Genes: PAFAH1B1 or PAFAH1B3 or PAFAH2 or ASPG or PAFAH1B2 Closed in the default model.

81. MAR07613, EC 2.3.1.67
   1-organyl-2-lyso-sn-glycero-3-phosphocholine + acetyl-CoA -> 2-acetyl-1-alkyl-sn-glycero-3-phosphocholine + CoA  (cytosol)
   Genes: LPCAT2 or LPCAT1 Closed in the default model.

82. MAR08518, EC 3.1.1.47
   2-acetyl-1-alkyl-sn-glycero-3-phosphocholine + H2O -> 1-alkyl-2-lysoglycerol-3-phosphocholine + acetate + H+  (cytosol)
   Genes: PAFAH1B1 or PAFAH1B3 or PAFAH2 or ASPG or PAFAH1B2 Closed in the default model.

83. RE3378C, EC 1.14.14.1
   1-alkyl-2-lysoglycerol-3-phosphocholine + H2O -> choline + H+ + 1-Alkyl-Sn-Glycerol 3-Phosphate  (cytosol) Closed in the default model.

84. RE3039C
   acetyl-CoA + 1-Alkyl-Sn-Glycerol 3-Phosphate -> CoA + 1-Alkyl-2-Acetyl-Sn-Glycerol 3-Phosphate  (cytosol) Closed in the default model.

85. Alkylacetylglycerophosphatase, EC 3.1.3.59
   H2O + 1-Alkyl-2-Acetyl-Sn-Glycerol 3-Phosphate -> 1-alkyl-2-acetyl-sn-glycerol + Pi  (cytosol)
   Evidence: PMID 8786821 Closed in the default model.

86. MAR08523, EC 3.1.4.4
   H2O + PC-LD pool -> choline + H+ + phosphatidate-LD-PC pool  (Golgi apparatus)
   Genes: PLD1 or PLD3 or PLD2 or PLD4 Closed in the default model.

87. Phosphatidate Cytidylyltransferase, EC 2.7.7.41
   CTP + H+ + phosphatidate-LD-PI pool -> PPi + CDP-diacylglycerol-LD-PI pool  (mitochondria)
   Genes: CDS2 or CDS1 Closed in the default model.

88. Diacylglycerol Phosphate Kinase (Homo Sapiens), EC 2.7.1.107
   1,2-diacylglycerol-LD-TAG pool + ATP -> ADP + H+ + phosphatidate-LD-TAG pool  (nucleus)
   Genes: DGKZ or DGKI Closed in the default model.

89. Phosphatidylethanolamine N-Methyltransferase, EC 2.1.1.17
   PE-LD pool + 3 SAM -> 3 H+ + PC-LD pool + 3 SAH  (endoplasmic reticulum)
   Genes: PEMT
   Evidence: PMID 9989271 Closed in the default model.

90. MAR08525, EC 3.1.4.4
   H2O + PC-LD pool -> choline + H+ + phosphatidate-LD-PC pool  (endoplasmic reticulum)
   Genes: PLD1 or PLD3 or PLD2 or PLD4 Closed in the default model.

91. Phosphatidylserine Decarboxylase, EC 4.1.1.65
   H+ + PS-LD pool -> CO2 + PE-LD pool  (mitochondria)
   Genes: PISD
   Evidence: PMID 15052331, 9370338 Closed in the default model.

92. Phosphatidylethanolamine N-Methyltransferase, EC 2.1.1.17
   PE-LD pool + 3 SAM -> 3 H+ + 3 SAH + PC-LD pool  (mitochondria)
   Genes: PEMT
   Evidence: PMID 9989271 Closed in the default model.

93. Choline Phosphatase, EC 3.1.4.4
   H2O + PC-LD pool -> choline + H+ + phosphatidate-LD-PC pool  (mitochondria)
   Genes: PLD1
   Evidence: PMID 11481335, 8530346 Closed in the default model.

94. Alcohol Dehydrogenase (NADP+), EC 1.1.1.2
   alkyl-glycerone-3-phosphate + H+ + NADPH -> NADP+ + 1-Alkyl-Sn-Glycerol 3-Phosphate  (cytosol)
   Genes: AKR1A1
   Evidence: PMID 3615425 Closed in the default model.